AGORA2 Staphylococcus aureus HI010: Urea cycle
Organism: Staphylococcus aureus HI010
6 reactions and 8 genes.

1. N-acetylglutamate synthase, EC 2.3.1.1
   Acetyl-CoA + L-glutamate => N-acetyl-L-glutamate(2-) + CoA + H+  (cytosol)
   Genes: 1156995.3.847_19_1.peg or 1156995.3.847_19_1.peg

2. Acetylornithine deacetylase, reversible, EC 3.5.1.14, 3.5.1.16
   N(2)-acetyl-L-ornithine + H2O <=> Acetate + Ornithine  (cytosol)
   Genes: 1156995.3.1548.peg or 1156995.3.849_8.peg

3. ornithine carbamoyltransferase, EC 2.1.3.3
   Carbamoyl phosphate + Ornithine <=> L-citrulline + H+ + phosphate  (cytosol)
   Genes: 1156995.3.1756_21.peg or 1156995.3.573_21.peg or 1156995.3.720_21.peg

4. N-acetyl-g-glutamyl-phosphate reductase, EC 1.2.1.38
   2-acetamido-5-oxopentanoate + NADP+ + phosphate <=> N-acetyl-L-gamma-glutamyl phosphate(3-) + H+ + NADPH  (cytosol)
   Genes: 1156995.3.846.peg

5. Arginase, EC 3.5.3.1
   L-arginine + H2O => Ornithine + Urea  (cytosol)
   Genes: SUU_RS04710

6. Spermidine Synthase, EC 2.5.1.16
   S-Adenosylmethioninamine + Putrescine => 5-Methylthioadenosine + H+ + Spermidine  (cytosol)

Genes: 1156995.3.847_19_1.peg, 1156995.3.1548.peg, 1156995.3.849_8.peg, 1156995.3.846.peg, SUU_RS04710, 1156995.3.1756_21.peg, 1156995.3.573_21.peg, 1156995.3.720_21.peg